One subsystem of AGORA2 Enterococcus faecium EnGen0377, a genome-scale metabolic model of Enterococcus faecium EnGen0377, version 2.01: 7 reactions and 14 genes.

1. alpha-L-fucoside fucohydrolase
   alpha-L-Fucoside + H2O ⇌ L-fucose + alcohol  (cytosol)
   Genes: I577_RS17725 or E6A31_RS10690 or I577_RS17750 or arfA

2. CMP-N-acetylneuraminate:alpha-N-acetylneuraminyl-2,3-beta-D-galactoside alpha-2,8-N-acetylneuraminyltransferase
   CMP-N-acetyl-beta-neuraminate(2-) + alpha-N-acetylneuraminosyl-(2->3)-beta-D-galactosyl-(1->4)-beta-D-glucosylceramide(1-) ⇌ CMP + GD3 + H+  (cytosol)
   Genes: I577_RS04640

3. CMP-N-acetylneuraminate:alpha-N-acetylneuraminyl-2,3-beta-D-galactoside alpha-2,8-N-acetylneuraminyltransferase
   alpha-N-Acetylneuraminyl-2,3-beta-D-galactosyl-R + CMP-N-acetyl-beta-neuraminate(2-) ⇌ alpha-N-Acetylneuraminyl-2,8-alpha-N-acetylneuraminyl-2,3-beta-D- galactosyl-R + CMP + H+  (cytosol)
   Genes: I577_RS04640

4. Acylneuraminyl hydrolase
   N-acetylneuraminate + GT1b ⇌ GQ1 + H2O  (cytosol)
   Genes: WP_002287583.1 or WP_002296776.1 or I577_RS05515 or I577_RS17440 or I577_RS06760 or I577_RS05345 or I577_RS10755

5. Acylneuraminyl hydrolase
   N-acetylneuraminate + D-galactosyl-N-acylsphingosine + H+ ⇌ N-Acetylneuraminyl-Galactosylceramide + H2O  (cytosol)
   Genes: I577_RS10755 or I577_RS17440 or I577_RS05345 or I577_RS06760 or I577_RS05515 or WP_002296776.1 or WP_002287583.1

6. D-Fuconate hydro-lyase
   D-Fuconate ⇌ 2-Dehydro-3-deoxy-D-fuconate + H2O  (cytosol)
   Genes: WP_002348768.1

7. D-Galactosyl-N-acetyl-D-galactosaminyl-(N-acetylneuraminyl)-D- galactosyl-D-glucosylceramide galactohydrolase
   ganglioside GM1 + H2O ⇌ N-Acetyl-D-galactosaminyl-1,4-beta-N-acetylneuraminyl-2,3-alpha-D- galactosyl-1,4-beta-D-glucosylceramide + D-Galactose  (cytosol)
   Genes: E6A31_RS07475

Subsystem: N-glycan degradation